Organism: Homo sapiens
Category: Metabolite Pathway / Metabolic

Description:
A triglyceride (TG, triacylglycerol, TAG, or triacylglyceride) is an ester derived from glycerol and three fatty acids. Triglycerides are the main constituents of body fat in humans and other animals, as well as vegetable fat. They are also present in the blood to enable the bidirectional transference of adipose fat and blood glucose from the liver, and are a major component of human skin oils. (Wikipedia) De novo biosynthesis of triglycerides is also known as the phosphatidic acid pathway, and it is mainly associated with the liver and adipose tissue. All membrane-localized enzymes are coloured dark green in the image. First, dihydroxyacetone phosphate (or glycerone phosphate) from glycolysis is used by the cytosolic enzyme glycerol-3-phosphate dehydrogenase [NAD(+)] to synthesize sn-glycerol 3-phosphate. Second, the mitochondrial outer membrane enzyme glycerol-3-phosphate acyltransferase esterifies an acyl-group to the sn-1 position of sn-glycerol 3-phosphate to form 1-acyl-sn-glycerol 3-phosphate (lysophosphatidic acid or LPA). The next three steps are localized to the endoplasmic reticulum membrane. The enzyme 1-acyl-sn-glycerol-3-phosphate acyltransferase converts LPA into phosphatidic acid (1,2-diacyl-sn-glycerol 3-phosphate) by esterifying an acyl-group to the sn-2 position of the glycerol backbone. Next, magnesium-dependent phosphatidate phosphatase catalyzes the conversion of phosphatidic acid into diacylglycerol. Last, the enzyme diacylglycerol O-acyltransferase synthesizes triacylglycerol from diacylglycerol and a fatty acyl-CoA.

Reactions:
1. NADH + Dihydroxyacetone phosphate + Hydrogen Ion => NAD + Glycerol 3-phosphate; enzyme: Glycerol-3-phosphate dehydrogenase [NAD(+)], cytoplasmic (GPD1)
2. Anteisopentacosanoyl-CoA + Glycerol 3-phosphate => Coenzyme A + LPA(a-25:0/0:0); enzyme: Glycerol-3-phosphate acyltransferase 1, mitochondrial (GPAM)
3. LPA(a-25:0/0:0) + Isohexadecanoyl-CoA => Coenzyme A + PA(a-25:0/i-16:0); enzyme: 1-acyl-sn-glycerol-3-phosphate acyltransferase alpha (AGPAT1)
4. Water + PA(a-25:0/i-16:0) => Phosphate + DG(a-25:0/i-16:0/0:0); enzyme: Phosphatidate phosphatase LPIN1 (LPIN1)
5. Tridecanoyl-CoA + DG(a-25:0/i-16:0/0:0) => Coenzyme A + TG(a-25:0/i-16:0/13:0); enzyme: Diacylglycerol O-acyltransferase 1 (DGAT1)

Linked pathways:
Glycolysis via Dihydroxyacetone phosphate

Proteins:
Glycerol-3-phosphate acyltransferase 1, mitochondrial (GPAM, Q9HCL2); Glycerol-3-phosphate dehydrogenase [NAD(+)], cytoplasmic (GPD1, P21695); 1-acyl-sn-glycerol-3-phosphate acyltransferase alpha (AGPAT1, Q99943); Diacylglycerol O-acyltransferase 1 (DGAT1, O75907); Phosphatidate phosphatase LPIN1 (LPIN1, Q14693)

Metabolites:
Anteisopentacosanoyl-CoA; Coenzyme A; DG(a-25:0/i-16:0/0:0); Dihydroxyacetone phosphate; Glycerol 3-phosphate; Hydrogen Ion; Isohexadecanoyl-CoA; LPA(a-25:0/0:0); NAD; NADH; PA(a-25:0/i-16:0); Phosphate; TG(a-25:0/i-16:0/13:0); Tridecanoyl-CoA; Water

References:
PMID 18238778, PMID 21873652, PMID 16214399, PMID 8944226, PMID 24549054, PMID 7772607, PMID 14702039, PMID 17974005

Pathway: De Novo Triacylglycerol Biosynthesis TG(a-25:0/i-16:0/13:0) (SMP0039376, PW040280)